A KEGG organism pathway
Organism: Francisella philomiragia O#319-036 (Prokaryotes > Bacteria > other Gammaproteobacteria > Francisella)
Derived from the reference map by orthology, which does not show that the pathway is active here.

## Genes
- rpsA (LA56_1505): ribosomal protein S1 [K02945]
- rpsB (LA56_1575): ribosomal protein S2 [K02967]
- rpsC (LA56_1593): ribosomal protein S3 [K02982]
- rpsD (LA56_1611): ribosomal protein S4 [K02986]
- rpsE (LA56_1604): ribosomal protein S5 [K02988]
- rpsF (LA56_487): ribosomal protein S6 [K02990]
- rpsG (LA56_1584): ribosomal protein S7 [K02992]
- LA56_1601: ribosomal S8 family protein [K02994]
- LA56_764: ribosomal S9/S16 family protein [K02996]
- rpsJ (LA56_1586): ribosomal protein S10 [K02946]
- rpsK (LA56_1610): 30S ribosomal protein S11 [K02948]
- rpsL (LA56_1583): ribosomal protein S12 [K02950]
- rpsM (LA56_1609): 30S ribosomal protein S13 [K02952]
- LA56_1600: ribosomal S14p/S29e family protein [K02954]
- rpsO (LA56_84): ribosomal protein S15 [K02956]
- rpsP (LA56_1130): ribosomal protein S16 [K02959]
- rpsQ (LA56_1596): 30S ribosomal protein S17 [K02961]
- rpsR (LA56_486): ribosomal protein S18 [K02963]
- rpsS (LA56_1591): ribosomal protein S19 [K02965]
- rpsT (LA56_1448): ribosomal protein S20 [K02968]
- rpsU (LA56_554): ribosomal protein S21 [K02970]
- rpsU (LA56_1822): ribosomal protein S21 [K02970]
- rpsU (LA56_470): ribosomal protein S21 [K02970]
- rplA (LA56_1139): ribosomal protein L1 [K02863]
- rplB (LA56_1590): ribosomal protein L2 [K02886]
- rplC (LA56_1587): 50S ribosomal protein L3 [K02906]
- rplD (LA56_1588): 50S ribosomal protein L4 [K02926]
- LA56_1599: ribosomal L5 family protein [K02931]
- rplF (LA56_1602): ribosomal protein L6 [K02933]
- rplL (LA56_1137): ribosomal protein L7/L12 [K02935]
- rplI (LA56_485): ribosomal protein L9 [K02939]
- LA56_1138: ribosomal L10 family protein [K02864]
- rplK (LA56_1140): ribosomal protein L11 [K02867]
- rplM (LA56_763): ribosomal protein L13 [K02871]
- rplN (LA56_1597): ribosomal protein L14 [K02874]
- rplO (LA56_1606): ribosomal protein L15 [K02876]
- rplP (LA56_1594): ribosomal protein L16 [K02878]
- rplQ (LA56_1613): ribosomal protein L17 [K02879]
- rplR (LA56_1603): ribosomal protein L18 [K02881]
- rplS (LA56_1127): ribosomal protein L19 [K02884]
- rplT (LA56_203): ribosomal protein L20 [K02887]
- rplU (LA56_167): ribosomal protein L21 [K02888]
- rplV (LA56_1592): ribosomal protein L22 [K02890]
- rplW (LA56_1589): 50S ribosomal protein L23 [K02892]
- rplX (LA56_1598): ribosomal protein L24 [K02895]
- LA56_583: ribosomal protein L25, Ctc-form [K02897]
- rpmA (LA56_168): ribosomal protein L27 [K02899]
- rpmB (LA56_1684): ribosomal protein L28 [K02902]
- rpmC (LA56_1595): ribosomal protein L29 [K02904]
- rpmD (LA56_1605): ribosomal protein L30 [K02907]
- rpmE (LA56_1633): ribosomal protein L31 [K02909]
- rpmF (LA56_815): ribosomal protein L32 [K02911]
- rpmG (LA56_1683): ribosomal protein L33 [K02913]
- rpmH (LA56_1415): ribosomal protein L34 [K02914]
- rpmI (LA56_202): ribosomal protein L35 [K02916]
- rpmJ (LA56_1608): ribosomal protein L36 [K02919]
- LA56_1805: 16S ribosomal RNA [K01977]
- LA56_790: 16S ribosomal RNA [K01977]
- LA56_1301: 16S ribosomal RNA [K01977]
- LA56_1297: 23S ribosomal RNA [K01980]
- LA56_1809: 23S ribosomal RNA [K01980]
- LA56_786: 23S ribosomal RNA [K01980]
- LA56_1810: 5S ribosomal RNA [K01985]
- LA56_1296: 5S ribosomal RNA [K01985]
- LA56_785: 5S ribosomal RNA [K01985]
- LA56_1843: 5S ribosomal RNA [K01985]

The pathway described above: Ribosome - Francisella philomiragia O#319-036
KEGG pathway fpm03010
Class: Genetic Information Processing > Translation
